Redox Metabolism in an organism or community that the file does not name
Subsystem of SRR9219824.asm1 (Gibbons-Lab/2021_microbiome_course_data), a genome-scale metabolic model of an organism or community that the file does not name. It holds 4 reactions and 5 genes.
The model file names no subsystems; reactions are grouped by the subsystem or pathway that their identifiers have in BiGG, VMH, KEGG or MetaCyc, so a group may be only a fragment of its pathway.

reaction | equation | compartment | EC | gene rule | PMID
Aldehyde dehydrogenase  formaldehyde  NAD | Formaldehyde + H2O + NAD+ => Formate + 2 H+ + NADH | cytosol | 1.2.1.46 | k141_20_382 or k141_43_173 | -
Formyl coa hydrolase | Formyl-CoA(4-) + H2O => CoA + Formate + H+ | cytosol | 3.1.2.10 | k141_43_71 | -
CMCBTFL | Carboxymycobactin T (R=8 carbon, final carbon is carboxyl group) [cytosol] + Iron (Fe3+) [extracellular space] => Iron(III) chelated carboxymycobactin T (R=8 carbon, final carbon is carboxyl group) [cytosol] | several | - | k141_12_13 and k141_25_13 | -
CMCBTFU | Iron(III) chelated carboxymycobactin T (R=8 carbon, final carbon is carboxyl group) => Carboxymycobactin T (R=8 carbon, final carbon is carboxyl group) + Iron (Fe3+) + H+ | cytosol | - | k141_12_13 and k141_25_13 | -